One subsystem of SRR9205940.asm1 (Gibbons-Lab/2021_microbiome_course_data), a genome-scale metabolic model of an organism or community that the file does not name: 8 reactions and 7 genes.
The model file names no subsystems; reactions are grouped by the subsystem or pathway that their identifiers have in BiGG, VMH, KEGG or MetaCyc, so a group may be only a fragment of its pathway.

1. Adenylate kinase (d form)
   DAMP + DATP ⇌ 2 DADP  (cytosol)
   Genes: k141_25_28

2. ADPglucose diphosphatase, EC 3.6.1.13, 3.6.1.21, 3.6.1.9
   ADPglucose + H2O → AMP + D-Glucose 1-phosphate + 2 H+  (cytosol)

3. 3'-Phospho-5'-adenylyl sulfate 3'-phosphohydrolase, EC 3.1.3.7
   H2O + 3'-Phosphoadenylyl sulfate → Adenosine 5'-phosphosulfate + Phosphate  (cytosol)
   Genes: k141_5_13

4. Adenylate kinase
   CMP + CTP ⇌ 2 CDP  (cytosol)
   Genes: k141_25_28

5. Adenylate kinase
   CTP + DCMP ⇌ CDP + DCDP  (cytosol)
   Genes: k141_25_28

6. Nucleoside-diphosphatase (dUDP), EC 3.6.1.23
   DUDP + H2O → DUMP + H+ + Phosphate  (cytosol)
   Genes: k141_42_45

7. Nucleoside-diphosphate kinase (ATP dIDP), EC 2.7.4.6
   ATP + DIDP; 2'-deoxyinosine-5'-diphosphate(3-) ⇌ ADP + DITP(4-)  (cytosol)
   Genes: k141_25_28 or k141_55_49

8. Sulfate adenylyltransferase, EC 2.7.7.4
   ATP + H+ + Sulfate → Adenosine 5'-phosphosulfate + Diphosphate  (cytosol)
   Genes: k141_5_16 or (k141_5_17 and k141_5_18)

Subsystem: Nucleotides